Tyrosine metabolism in Escherichia coli O157 H7 str 1044
Subsystem of AGORA2 Escherichia coli O157 H7 str 1044, a genome-scale metabolic model of Escherichia coli O157 H7 str 1044, version 2.01. It holds 7 reactions and 14 genes.

reaction | equation | compartment | EC | gene rule | PMID
34DHOXPEGOX: 3, 4-Dihydroxyphenylethyleneglycol:NAD+ Oxidoreductase | 3,4-Dihydroxymandelaldehyde + H+ + NADH <=> 3,4-Dihydroxyphenylethyleneglycol + NAD+ | cytosol | 1.1.1.1 | ECOA_RS13650 or ECOA_RS19715 or ECOA_RS01305 or ECOA_RS07275 or ECOA_RS12160 | -
GNSTOR: Gentisate:oxygen 1,2-oxidoreductase (decyclizing) | 2,5-dihydroxybenzoate + O2 <=> H+ + Maleylpyruvate | cytosol | - | ECOA_RS15040 or WP_000131688.1 | -
MPTI: 3-Maleylpyruvate cis-trans-isomerase | Maleylpyruvate <=> 3-Fumarylpyruvate | cytosol | - | WP_000861334.1 | -
PPND: prephenate dehydrogenase | NAD+ + Prephenate => 3-(4-hydroxyphenyl)pyruvate + CO2 + NADH | cytosol | 1.3.1.12 | ECOA_RS22950 | -
34HPPORdc: 4-Hydroxyphenylpyruvate:oxygen oxidoreductase (decarboxylating) | 2 3-(4-hydroxyphenyl)pyruvate + O2 => 2 4-hydroxyphenylacetate + 2 CO2 | cytosol | - | WP_000815358.1 | -
TYRTA: Tyrosine Transaminase | 2-Oxoglutarate + L-tyrosine <=> 3-(4-hydroxyphenyl)pyruvate + L-glutamate | cytosol | 2.6.1.1, 2.6.1.5, 2.6.1.57, 2.6.1.9 | ECOA_RS18440 or ECOA_RS20725 or ((ECOA_RS03365 or WP_000108963.1) and unknown gene) | -
PPND2: PrephenateNADP+ oxidoreductase(decarboxylating) | NADP+ + Prephenate => 3-(4-hydroxyphenyl)pyruvate + CO2 + NADPH | cytosol | 1.3.1.13 | ECOA_RS22950 | -